Glucosinolate biosynthesis in Haemophilus influenzae 2019
Subsystem of 1232659.5 (emmamglass/PATHGENN), a genome-scale metabolic model of Haemophilus influenzae 2019. It holds 6 reactions and 1 gene.
The model file names no subsystems; reactions are grouped by the subsystem or pathway that their identifiers have in BiGG, VMH, KEGG or MetaCyc, so a group may be only a fragment of its pathway.
The model names genes by KEGG entries, such as hin:HI0988. These are probably homologs, not this organism's own genes.

1. 2-(2'-methylthio)ethylmalate hydroxymutase, EC 5.4.4.-
   2-(2'-Methylthio)ethylmalate <=> 3-(2'-Methylthio)ethylmalate  (cytosol)
   Genes: hin:HI0988

2. 2-(3'-methylthio)heptylmalate hydroxymutase, EC 5.4.4.-
   2-(7'-Methylthio)heptylmalate <=> 3-(7'-Methylthio)heptylmalate  (cytosol)
   Genes: hin:HI0988

3. 2-(3'-methylthio)butylmalate hydroxymutase, EC 5.4.4.-
   2-(4'-Methylthio)butylmalate <=> 3-(4'-Methylthio)butylmalate  (cytosol)
   Genes: hin:HI0988

4. 2-(3'-methylthio)pentylmalate hydroxymutase, EC 5.4.4.-
   2-(5'-Methylthio)pentylmalate <=> 3-(5'-Methylthio)pentylmalate  (cytosol)
   Genes: hin:HI0988

5. 2-(3'-methylthio)hexylmalate hydroxymutase, EC 5.4.4.-
   2-(6'-Methylthio)hexylmalate <=> 3-(6'-Methylthio)hexylmalate  (cytosol)
   Genes: hin:HI0988

6. 2-(3'-methylthio)propylmalate hydroxymutase, EC 5.4.4.-
   2-(3'-Methylthio)propylmalate <=> 3-(3'-Methylthio)propylmalate  (cytosol)
   Genes: hin:HI0988